412418.11 (emmamglass/Bacterial_Pathogens_GENRE_Database): Pantothenate and CoA biosynthesis
Organism: Borrelia recurrentis A1
9 reactions and 6 genes.
The model file names no subsystems; reactions are grouped by the subsystem or pathway that their identifiers have in BiGG, VMH, KEGG or MetaCyc, so a group may be only a fragment of its pathway.
Gene identifiers with a prefix, such as bdu:BDU_16, appear to be sequence matches in KEGG and can belong to other species.

1. CoA:apo-[acyl-carrier-protein] pantetheinephosphotransferase (rxn06023_c), EC 2.7.8.-, 2.7.8.7
   apo-ACP + CoA <-> Adenosine 3-5-bisphosphate + ACP  (cytosol)
   Genes: bdu:BDU_16

2. (R)-Pantoate:NADP+ 2-oxidoreductase (rxn37906_c), EC 1.1.1.169
   Pantoate + NADP <-> 2-Dehydropantoate + NADPH + H+  (cytosol)
   Genes: sdz:Asd1617_00381

3. ATP:pantothenate 4'-phosphotransferase (rxn02128_c), EC 2.7.1.33, 2.7.1.34
   Pantetheine + ATP <-> Phosphopantetheine + ADP + H+  (cytosol)
   Genes: bre:BRE_529

4. Pantetheine-Phosphate Adenylyltransferase (rxn32643_c), EC 2.7.7.3
   Phosphopantetheine + ATP -> Dephospho-CoA + PPi  (cytosol)
   Genes: bdu:BDU_704

5. Dephospho-Coa Kinase (rxn33067_c), EC 2.7.1.24
   ATP + Dephospho-CoA -> ADP + CoA + H+  (cytosol)
   Genes: bdu:BDU_549

6. ATP:pantothenate 4'-phosphotransferase (rxn12510_c), EC 2.7.1.33
   PAN + ATP <-> 4-phosphopantothenate + ADP + H+  (cytosol)
   Genes: bre:BRE_529

7. (R)-4'-Phosphopantothenate:L-Cysteine Ligase (rxn09177_c), EC 6.3.2.5
   4-phosphopantothenate + CTP + L-Cysteine -> PPi + CMP + 2 H+ + (R)-4'-Phosphopantothenoyl-L-cysteine  (cytosol)
   Genes: bre:BRE_823

8. ATP:pantothenate 4'-phosphotransferase (rxn03047_c), EC 2.7.1.33
   N-Pantothenoylcysteine + ATP <-> (R)-4'-Phosphopantothenoyl-L-cysteine + ADP + H+  (cytosol)
   Genes: bre:BRE_529

9. N-[(R)-4'-Phosphopantothenoyl]-L-cysteine carboxy-lyase (rxn02341_c), EC 4.1.1.36
   (R)-4'-Phosphopantothenoyl-L-cysteine + H+ -> CO2 + Phosphopantetheine  (cytosol)
   Genes: bre:BRE_823